Ascorbate and aldarate metabolism in Homo sapiens
Subsystem of blankName (saracardoso/Metabolic_Models), a genome-scale metabolic model of Homo sapiens. It holds 11 reactions and 8 genes.

reaction | equation | compartment | EC | gene rule | PMID
MAR06393 | hydroxide + monodehydroascorbate → dehydroascorbic acid + H2O | cytosol | - | - | 11160563
MAR06394 | ascorbate + lipoic acid ⇌ dehydroascorbic acid + dihydrolipoate | cytosol | 1.8.5.- | - | 11160563
MAR06396 | dehydroascorbic acid + H+ + NADPH → ascorbate + NADP+ | cytosol | - | GLRX2 or GLRX | -
MAR08619 | ascorbate + 2 H+ + 2 O2- → dehydroascorbic acid + 2 H2O2 | cytosol | - | - | - Closed in the default model.
MAR08620 | dehydroascorbic acid + 2 GSH → ascorbate + GSSG | cytosol | - | - | - Closed in the default model.
MAR08621 | dehydroascorbic acid + H2O → 2,3-diketo-L-gulonate | cytosol | - | - | - Closed in the default model.
MAR08624 | 2,3-diketo-L-gulonate + H2O2 → 2 H+ + oxalate + threonate | cytosol | - | - | - Closed in the default model.
MAR08345 | D-glucurono-6,3-lactone + H2O → glucuronate + H+ | endoplasmic reticulum | - | - | - Closed in the default model.
MAR08346 | H2O + L-gulono-1,4-lactone → H+ + L-gulonate | endoplasmic reticulum | - | RGN | - Closed in the default model.
MAR08348 | D-glucurono-6,3-lactone + H+ + NADPH → L-gulono-1,4-lactone + NADP+ | cytosol | - | - | - Closed in the default model.
MAR08349 | D-glucurono-6,3-lactone + 2 H2O + NAD+ → D-glucarate + 3 H+ + NADH | cytosol | 1.2.1.3 | ALDH3A2 or ALDH2 or ALDH1B1 or ALDH9A1 or ALDH7A1 | - Closed in the default model.